126385.6 (emmamglass/ProbioticsAndWomensHealth): Geraniol degradation
Organism: Providencia alcalifaciens
4 reactions and 5 genes.
The model file names no subsystems; reactions are grouped by the subsystem or pathway that their identifiers have in BiGG, VMH, KEGG or MetaCyc, so a group may be only a fragment of its pathway.
Identifiers like pala:CO695_11505 are KEGG genes, often of other species, which seem to stand in for this genome's matching genes.

1. 7-methyl-3-oxo-6-octenoyl-CoA:acetyl-CoA C-acyltransferase, EC 2.3.1.-, 2.3.1.16
   7-Methyl-3-oxo-6-octenoyl-CoA + CoA <=> 5-Methylhex-4-enoyl-CoA + Acetyl-CoA  (cytosol)
   Genes: pala:CO695_11505 or pala:CO695_01995

2. 3-methylcrotonyl-CoA:acetyl-CoA C-acyltransferase, EC 2.3.1.-, 2.3.1.16
   5-Methyl-3-oxo-4-hexenoyl-CoA + CoA <=> Acetyl-CoA + Dimethylacryloyl-CoA  (cytosol)
   Genes: pala:CO695_11505 or pala:CO695_01995

3. 3-hydroxy-5-methylhex-4-enoyl-CoA hydro-lyase, EC 4.2.1.-, 4.2.1.17
   (2E)-5-Methylhexa-2,4-dienoyl-CoA + H2O <=> 3-Hydroxy-5-methylhex-4-enoyl-CoA  (cytosol)
   Genes: pala:CO695_11510 or pala:CO695_01990 or pala:CO695_03790

4. 3-hydroxy-5-methylhex-4-enoyl-CoA:NAD+ oxidoreductase, EC 1.1.1.35
   3-Hydroxy-5-methylhex-4-enoyl-CoA + NAD <=> 5-Methyl-3-oxo-4-hexenoyl-CoA + NADH + H+  (cytosol)
   Genes: pala:CO695_11510 or pala:CO695_01990

Genes: pala:CO695_11505, pala:CO695_01995, pala:CO695_11510, pala:CO695_01990, pala:CO695_03790